Citrate cycle (TCA cycle) in Corynebacterium glutamicum (strain ATCC 13032 / K051)
Subsystem of Path2Models BMID000000142410, a genome-scale metabolic model of Corynebacterium glutamicum (strain ATCC 13032 / K051). It holds 26 reactions and 20 genes.
The model assigns no subsystems; reactions are grouped by the KEGG pathway of their KEGG reaction, so a group may be only a fragment of its pathway. Arrows are two-way because the pipeline did not curate directions.

1. oxalosuccinate carboxy-lyase (2-oxoglutarate-forming), EC 1.1.1.41, 1.1.1.42, 4.1.1.-
   H(+) + oxalatosuccinate(3-) <-> CO(2) + 2-oxoglutarate  (intracellular)
   Genes: WA5_0634

2. Isocitrate:NAD+ oxidoreductase (decarboxylating), EC 1.1.1.286, 1.1.1.41
   NAD(+) + isocitrate(3-) <-> NADH(2-) + CO(2) + 2-oxoglutarate  (intracellular)
   Genes: WA5_0634

3. 2-oxoglutarate:ferredoxin oxidoreductase (decarboxylating), EC 1.2.7.3
   2 H(+) + CO(2) + 2 reduced ferredoxin + succinyl-CoA(5-) <-> CoA + 2 oxidized ferredoxin + 2-oxoglutarate  (intracellular)
   Genes: WA5_0355 or WA5_0658 or WA5_2126

4. R00621, EC 1.2.4.2
   2 H(+) + 2-oxoglutarate + Thiamine diphosphate <-> CO(2) + 3-Carboxy-1-hydroxypropyl-ThPP  (intracellular)
   Genes: WA5_0355 or WA5_0658 or WA5_2126

5. R03316, EC 1.2.4.2
   [Dihydrolipoyllysine-residue succinyltransferase] S-succinyldihydrolipoyllysine + Thiamine diphosphate <-> 3-Carboxy-1-hydroxypropyl-ThPP + Enzyme N6-(lipoyl)lysine  (intracellular)
   Genes: WA5_0355 or WA5_0658 or WA5_2126

6. R03270, EC 1.2.4.1
   H(+) + [Dihydrolipoyllysine-residue acetyltransferase] S-acetyldihydrolipoyllysine + Thiamine diphosphate <-> 2-Hydroxyethyl-ThPP + Enzyme N6-(lipoyl)lysine  (intracellular)
   Genes: WA5_2167 or WA5_0355 or WA5_0658

7. pyruvate:thiamin diphosphate acetaldehydetransferase (decarboxylating), EC 1.2.4.1, 2.2.1.6, 4.1.1.1
   H(+) + H(+) + pyruvate + Thiamine diphosphate <-> CO(2) + 2-Hydroxyethyl-ThPP  (intracellular)
   Genes: WA5_2167 or WA5_1222 or WA5_1223 or WA5_0355 or WA5_0658

8. GTP:oxaloacetate carboxy-lyase (adding GTP;phosphoenolpyruvate-forming), EC 4.1.1.32
   H(+) + oxaloacetate + GTP <-> CO(2) + GDP(2-) + phosphoenolpyruvate  (intracellular)
   Genes: WA5_2765 or WA5_1523

9. ITP:oxaloacetate carboxy-lyase (adding ITP; phosphoenolpyruvate-forming), EC 4.1.1.32, 4.1.1.49
   H(+) + CO(2) + phosphoenolpyruvate + IDP <-> ITP(3-) + oxaloacetate  (intracellular)
   Genes: WA5_2765 or WA5_1523

10. Succinate:CoA ligase (IDP-forming), EC 6.2.1.4
   H(+) + phosphate + IDP + succinyl-CoA(5-) <-> CoA + succinate(2-) + ITP(3-)  (intracellular)
   Genes: WA5_2476 or WA5_2477

11. Succinate:CoA ligase (ADP-forming), EC 6.2.1.4, 6.2.1.5
   ADP + phosphate + succinyl-CoA(5-) <-> CoA + succinate(2-) + ATP  (intracellular)
   Genes: WA5_2476 or WA5_2477

12. Succinate:CoA ligase (GDP-forming), EC 6.2.1.4
   H(+) + CoA + succinate(2-) + GTP <-> GDP(2-) + phosphate + succinyl-CoA(5-)  (intracellular)
   Genes: WA5_2476 or WA5_2477

13. succinyl-CoA:enzyme N6-(dihydrolipoyl)lysine S-succinyltransferase, EC 2.3.1.61
   dihydrolipoylprotein + succinyl-CoA(5-) <-> CoA + [Dihydrolipoyllysine-residue succinyltransferase] S-succinyldihydrolipoyllysine  (intracellular)
   Genes: WA5_2126 or WA5_0355 or WA5_0658

14. Succinate:ubiquinone oxidoreductase, EC 1.3.5.1
   succinate(2-) + Ubiquinone <-> Ubiquinol + fumarate(2-)  (intracellular)
   Genes: WA5_0359 or WA5_0360 or WA5_0361

15. (S)-malate hydro-lyase (fumarate-forming), EC 4.2.1.2
   H2O + fumarate(2-) <-> (S)-malate  (intracellular)
   Genes: WA5_0967

16. (S)-malate:NAD+ oxidoreductase, EC 1.1.1.299, 1.1.1.37, 1.1.1.38
   H(+) + NADH(2-) + oxaloacetate <-> NAD(+) + (S)-malate  (intracellular)
   Genes: WA5_2297

17. enzyme N6-(dihydrolipoyl)lysine:NAD+ oxidoreductase, EC 1.8.1.4
   H(+) + NADH(2-) + Enzyme N6-(lipoyl)lysine <-> dihydrolipoylprotein + NAD(+)  (intracellular)
   Genes: WA5_0355 or WA5_0658 or WA5_2126 or WA5_2167

18. acetyl-CoA:enzyme N6-(dihydrolipoyl)lysine S-acetyltransferase, EC 2.3.1.12
   dihydrolipoylprotein + acetyl-CoA(4-) <-> CoA + [Dihydrolipoyllysine-residue acetyltransferase] S-acetyldihydrolipoyllysine  (intracellular)
   Genes: WA5_0355 or WA5_0658 or WA5_2167

19. acetyl-CoA:oxaloacetate C-acetyltransferase (thioester-hydrolysing), EC 2.3.3.1, 2.3.3.3, 4.1.3.7
   H2O + acetyl-CoA(4-) + oxaloacetate <-> H(+) + CoA + citrate  (intracellular)
   Genes: WA5_0795 or WA5_0828

20. citrate hydro-lyase (cis-aconitate-forming), EC 4.2.1.3, 4.2.1.4
   H2O + cis-aconitate(3-) <-> citrate  (intracellular)
   Genes: WA5_1482

21. acetyl-CoA:oxaloacetate C-acetyltransferase [(pro-S)-carboxymethyl-forming, ADP-phosphorylating], EC 2.3.3.8, 4.1.3.6
   CoA + citrate + ATP <-> acetyl-CoA(4-) + oxaloacetate + ADP + phosphate  (intracellular)
   Genes: WA5_0795 or WA5_0828

22. pyruvate:ferredoxin 2-oxidoreductase (CoA-acetylating), EC 1.2.7.-, 1.2.7.1
   H(+) + CO(2) + reduced ferredoxin + acetyl-CoA(4-) <-> CoA + oxidized ferredoxin + pyruvate  (intracellular)
   Genes: WA5_0355 or WA5_0658 or WA5_2167

23. Pyruvate:carbon-dioxide ligase (ADP-forming), EC 6.4.1.1
   pyruvate + ATP + bicarbonate <-> H(+) + oxaloacetate + ADP + phosphate  (intracellular)
   Genes: WA5_0659

24. ATP:oxaloacetate carboxy-lyase (transphosphorylating;phosphoenolpyruvate-forming), EC 4.1.1.49
   CO(2) + ADP + phosphoenolpyruvate <-> ATP + oxaloacetate  (intracellular)
   Genes: WA5_1523 or WA5_2765

25. Isocitrate:NADP+ oxidoreductase, EC 1.1.1.42
   H(+) + oxalatosuccinate(3-) + NADPH <-> NADP(+) + isocitrate(3-)  (intracellular)
   Genes: WA5_0634

26. isocitrate hydro-lyase (cis-aconitate-forming), EC 4.2.1.3
   H2O + cis-aconitate(3-) <-> isocitrate(3-)  (intracellular)
   Genes: WA5_1482

Genes: WA5_2167, WA5_1222, WA5_1223, WA5_0355, WA5_0658, WA5_2126, WA5_2765, WA5_1523, WA5_2476, WA5_2477, WA5_0634, WA5_0967, WA5_1482, WA5_0795, WA5_0828, WA5_2297, WA5_0659, WA5_0359, WA5_0360, WA5_0361